One subsystem of AGORA2 Pseudomonas fragi A22, a genome-scale metabolic model of Pseudomonas fragi A22, version 2.01: 5 reactions and 4 genes.
Reactions are grouped by the subsystem they have in other AGORA2 strains.

1. L-Arabinonate hydro-lyase, EC 4.2.1.25
   L-Arabinonate <=> 2-Dehydro-3-deoxy-L-pentonate + H2O  (cytoplasm)
   Genes: O5G_RS0121370

2. galactarate dehydratase, EC 4.2.1.42
   D-Galactarate => 5-Dehydro-4-deoxy-D-glucarate + H2O  (cytoplasm)
   Genes: O5G_RS0118285

3. 5-Dehydro-4-deoxy-D-glucarate hydro-lyase (decarboxylating), irreversible
   5-Dehydro-4-deoxy-D-glucarate + H+ => 2,5-Dioxopentanoate + CO2 + H2O  (cytoplasm)
   Genes: O5G_RS0118275

4. glucarate dehydratase, EC 4.2.1.40
   D-glucarate(2-) => 5-Dehydro-4-deoxy-D-glucarate + H2O  (cytoplasm)
   Genes: O5G_RS0120840

5. D-glucarate hydro-lyase, EC 4.2.1.40
   D-glucarate(2-) => 2-Dehydro-3-deoxy-D-glucarate + H2O  (cytoplasm)
   Genes: O5G_RS0120840

Genes: O5G_RS0121370, O5G_RS0118275, O5G_RS0118285, O5G_RS0120840

Subsystem: Ascorbate and aldarate metabolism